One subsystem of Roseibacterium-elongatum (paromita98/RECONSTRUCTION-OF-GENOME-SCALE-METABOLIC-MODEL), a genome-scale metabolic model of Roseicyclus elongatus: 13 reactions and 2 genes.

reaction | equation | compartment | EC | gene rule | PMID
glycerol-3-phosphate dehydrogenase (menaquinone 7) | Glycerol-3-phosphate + Menaquinone 7 => Glycerone-phosphate + mql7 | cytosol | 1.1.5.3 | - | -
sn-glycerol 3-phosphate:ubiquinone-8 oxidoreductase | Glycerol-3-phosphate + Ubiquinone-8 => Glycerone-phosphate + Ubiquinol-8 | cytosol | 1.1.5.3 | - | -
glycerol-3-phosphate dehydrogenase (methylmenaquinone 7) | Glycerol-3-phosphate + methylmenaquinone 7 => Glycerone-phosphate + methymenaquinol 7 | cytosol | 1.1.5.3 | - | -
sn-glycerol 3-phosphate:ubiquinone oxidoreductase | Glycerol-3-phosphate + Q => Glycerone-phosphate + QH2 | cytosol | 1.1.5.3 | - | -
sn-glycerol 3-phosphate:quinone oxidoreductase | Glycerol-3-phosphate + Chinone => Glycerone-phosphate + Quinol | cytosol | 1.1.5.3 | - | -
fumarate reductase | Fumarate + Menaquinol 8 => Succinate + Menaquinone 8 | cytosol | 1.3.5.1 | NZ_CP004372_1_1661608_1660919 | -
fumarate reductase complex (i.e. FRD, involved in anaerobic respiration, repressed in aerobic respiration) | Succinate + Ubiquinone-8 => Fumarate + Ubiquinol-8 | cytosol | 1.3.5.1 | NZ_CP004372_1_1661608_1660919 or NZ_CP004372_1_1663525_1661729 | -
fumarate reductase | Fumarate + 2-Demethylmenaquinol 8 => Succinate + 2-Demethylmenaquinone 8 | cytosol | 1.3.5.1 | NZ_CP004372_1_1661608_1660919 | -
Succinic dehydrogenase | Succinate + Ubiquinone-6 => Fumarate + Ubiquinol-6 | cytosol | 1.3.5.1 | NZ_CP004372_1_1661608_1660919 or NZ_CP004372_1_1663525_1661729 | -
succinate dehydrogenase (menaquinol 7:0 proton) | Fumarate [cytosol] + mql7 [extracellular space] <=> Succinate [cytosol] + Menaquinone 7 [extracellular space] | several | 1.3.5.1 | NZ_CP004372_1_1661608_1660919 | -
succinate dehydrogenase (methylmenaquinol 7: 0proton) | Fumarate [cytosol] + methymenaquinol 7 [extracellular space] => Succinate [cytosol] + methylmenaquinone 7 [extracellular space] | several | 1.3.5.1 | NZ_CP004372_1_1661608_1660919 | -
anaerobic glycerol-3-phosphate dehydrogenase | Glycerol-3-phosphate + 2-Demethylmenaquinone 8 => Glycerone-phosphate + 2-Demethylmenaquinol 8 | cytosol | 1.1.5.3 | - | -
glycerol-3-phosphate dehydrogenase (menaquinone-8) | Glycerol-3-phosphate + Menaquinone 8 => Glycerone-phosphate + Menaquinol 8 | cytosol | 1.1.5.3 | - | -

Genes: NZ_CP004372_1_1661608_1660919, NZ_CP004372_1_1663525_1661729

Subsystem: glycerol-3-phosphate to fumarate electron transfer